Path2Models BMID000000141507: Polyketide sugar unit biosynthesis
Organism: Sulfolobus islandicus (strain M.16.4 / Kamchatka #3)
4 reactions and 11 genes.
The model assigns no subsystems; reactions are grouped by the KEGG pathway of their KEGG reaction, so a group may be only a fragment of its pathway. Arrows are two-way because the pipeline did not curate directions.

1. dTDP-6-deoxy-L-talose:NADP+ 4-oxidoreductase (MNXR19172_i), EC 1.1.1.133, 1.1.1.134
   H(+) + dTDP-4-dehydro-6-deoxy-L-mannose(2-) + NADPH <-> NADP(+) + dTDP-6-deoxy-beta-L-mannose  (intracellular)
   Genes: M164_RS03115 [M164_0636] or M164_RS13765 [M164_2758] or MetaCyc_GI01_2848_MONOMER or MetaCyc_GI01_651_MONOMER
   KEGG R02776, R02777

2. dTDP-4-dehydro-6-deoxy-D-glucose 3,5-epimerase (MNXR20325_i), EC 5.1.3.13
   dTDP-4-dehydro-6-deoxy-L-mannose(2-) <-> dTDP-4-dehydro-6-deoxy-alpha-D-glucose  (intracellular)
   Genes: rfbC [M164_0958] or MetaCyc_GI01_978_MONOMER
   KEGG R06514

3. dTDPglucose 4,6-hydro-lyase (MNXR5009_i), EC 4.2.1.46
   H2O + dTDP-4-dehydro-6-deoxy-alpha-D-glucose <-> dTDP-alpha-D-glucose  (intracellular)
   Genes: M164_RS03105 [M164_0634] or M164_RS03280 [M164_0667]
   KEGG R06513

4. dTTP:alpha-D-glucose-1-phosphate thymidylyltransferase (MNXR31449_i), EC 2.7.7.24, 2.7.7.33
   H(+) + diphosphate(3-) + dTDP-alpha-D-glucose <-> H(+) + dTTP(3-) + alpha-D-glucose 1-phosphate(2-)  (intracellular)
   Genes: M164_RS03110 [M164_0635] or M164_RS08830 [M164_1771] or MetaCyc_GI01_650_MONOMER
   KEGG R02328

Genes: M164_RS03115, M164_RS13765, MetaCyc_GI01_2848_MONOMER, MetaCyc_GI01_651_MONOMER, rfbC, MetaCyc_GI01_978_MONOMER, M164_RS03105, M164_RS03280, M164_RS03110, M164_RS08830, MetaCyc_GI01_650_MONOMER